UTP/CTP de novo Synthesis in Bacteroides thetaiotaomicron VPI-5482
Subsystem of modelJoint_HS_ALL_c400 (opencobra/cobratoolbox), a genome-scale metabolic model of Bacteroides thetaiotaomicron VPI-5482. It holds 9 reactions and 11 genes.

1. carbamoyl-phosphate synthase (glutamine-hydrolysing)
   2 HPatp + HPgln-L + HPh2o + HPhco3 → 2 HPadp + HPcbp + HPglu-L + 2 HPh + HPpi  (cytosol)
   Genes: (HP1237) and (HP0919)

2. nucleoside-diphosphate kinase (ATP:UDP)
   HPatp + HPudp ⇌ HPadp + HPutp  (cytosol)
   Genes: HP0198

3. UMP kinase
   HPatp + HPump ⇌ HPadp + HPudp  (cytosol)
   Genes: HP0777

4. CTP synthase (NH3)
   HPatp + HPnh4 + HPutp → HPadp + HPctp + 2 HPh + HPpi  (cytosol)
   Genes: HP0349

5. dihydroorotase
   HPdhor-S + HPh2o ⇌ HPcbasp + HPh  (cytosol)
   Genes: HP0581 and HP0266

6. orotidine-5'-phosphate decarboxylase
   HPh + HPorot5p → HPco2 + HPump  (cytosol)
   Genes: HP0005

7. aspartate carbamoyltransferase
   HPasp-L + HPcbp → HPcbasp + HPh + HPpi  (cytosol)
   Genes: HP1084

8. dihydroorotic acid dehydrogenase (menaquinone 6)
   HPdhor-S + HPmqn6 ⇌ HPmql6 + HPorot  (cytosol)
   Genes: HP1011

9. orotate phosphoribosyltransferase
   HPorot5p + HPppi ⇌ HPorot + HPprpp  (cytosol)
   Genes: HP1257